Nitrogen metabolism in Klebsiella pneumoniae UHKPC22
Subsystem of AGORA2 Klebsiella pneumoniae UHKPC22, a genome-scale metabolic model of Klebsiella pneumoniae UHKPC22, version 2.01. It holds 5 reactions and 4 genes.
Reactions are grouped by the subsystem they have in other AGORA2 strains.

- H2O + NAD+ + Ammonium <-> 2 H+ + Hydroxylamine + NADH in the cytoplasm. NADH:hydroxylamine oxidoreductase, encoded by WP_002896412.1 or HK38_RS21080.
- NADH + 2 Nitric oxide + 2 O2 -> H+ + NAD+ + 2 Nitrate in the cytoplasm. nitric oxide dioxygenase (EC 1.14.12.17), encoded by 1284820.3.3763_88.peg. MetaNetX MNXR3849.
- H+ + NADH + Nitrate -> H2O + NAD+ + Nitrite in the cytoplasm. nitrate reductase NADH (EC 1.7.1.1), encoded by 1284820.3.1273_34.peg.
- H+ + NADPH + Nitrate -> H2O + NADP+ + Nitrite in the cytoplasm. nitrate reductase NADPH (EC 1.7.1.3), encoded by 1284820.3.1273_34.peg. MetaNetX MNXR6576.
- NADPH + 2 Nitric oxide + 2 O2 -> H+ + NADP+ + 2 Nitrate in the cytoplasm. nitric oxide dioxygenase (EC 1.14.12.17), encoded by 1284820.3.3763_88.peg. MetaNetX MNXR3850.